Pathway: Metabolic pathways - Microbacterium foliorum (part 5 of 6)
KEGG pathway mfol01100
Organism: Microbacterium foliorum (Prokaryotes > Bacteria > Actinomycetota > Microbacterium)
The steps and any description are KEGG's general ones. This genome's genes are matched to them by orthology.

Further reactions
(S)-Methylmalonate semialdehyde <=> L-3-Aminoisobutanoate. L-3-Aminoisobutanoate + 2-Oxoglutarate <=> (S)-Methylmalonate semialdehyde + L-Glutamate (R04188, EC 2.6.1.22). Catalysed by 4-aminobutyrate aminotransferase / (S)-3-amino-2-methylpropionate transaminase / 5-aminovalerate transaminase: gabT.
2-Methylpropanoyl-CoA <=> [Dihydrolipoyllysine-residue (2-methylpropanoyl)transferase] S-(2-methylpropanoyl)dihydrolipoyllysine. 2-Methylpropanoyl-CoA + Enzyme N6-(dihydrolipoyl)lysine <=> CoA + [Dihydrolipoyllysine-residue (2-methylpropanoyl)transferase] S-(2-methylpropanoyl)dihydrolipoyllysine (R02662, EC 2.3.1.168). Catalysed by 2-oxoisovalerate dehydrogenase E2 component (dihydrolipoyl transacylase): DXT68_05000, DXT68_07985, DXT68_16160.
2-Phenylacetamide <=> Phenylacetic acid. 2-Phenylacetamide + H2O <=> Phenylacetic acid + Ammonia (R02540, EC 3.5.1.4). Catalysed by amidase: DXT68_13835.
Mandelonitrile <=> Prunasin. Prunasin + H2O <=> Mandelonitrile + D-Glucose (R02558, EC 3.2.1.21). Catalysed by beta-glucosidase: DXT68_00880, DXT68_01980, DXT68_02405, DXT68_02890, DXT68_03105, DXT68_14260; beta-glucosidase: DXT68_02060, DXT68_11725.
Prunasin <=> Amygdalin. Prunasin + D-Glucose <=> Amygdalin + H2O (R02985, EC 3.2.1.21). Catalysed by beta-glucosidase: DXT68_00880, DXT68_01980, DXT68_02405, DXT68_02890, DXT68_03105, DXT68_14260; beta-glucosidase: DXT68_02060, DXT68_11725.
Isoquercitrin <=> Rutin. Rutin + H2O <=> Isoquercitrin + beta-L-Rhamnose (R13063, EC 3.2.1.40). Catalysed by alpha-L-rhamnosidase: DXT68_14255.
Quercetin <=> Isoquercitrin. Isoquercitrin + H2O <=> Quercetin + beta-D-Glucose (R13065, EC 3.2.1.21). Catalysed by beta-glucosidase: DXT68_00880, DXT68_01980, DXT68_02405, DXT68_02890, DXT68_03105, DXT68_14260; beta-glucosidase: DXT68_02060, DXT68_11725.
Itaconate <=> Itaconyl-CoA. ATP + Itaconate + CoA <=> ADP + Orthophosphate + Itaconyl-CoA (R02404, EC 6.2.1.5). Catalysed by succinyl-CoA synthetase alpha subunit: DXT68_04610; succinyl-CoA synthetase beta subunit: DXT68_04605.
D-Fructose 6-phosphate <=> D-Fructose 1,6-bisphosphate. Diphosphate + D-Fructose 6-phosphate <=> Orthophosphate + D-Fructose 1,6-bisphosphate (R00764, EC 2.7.1.90). Catalysed by ATP-dependent phosphofructokinase / diphosphate-dependent phosphofructokinase: DXT68_06835.
GTP <=> Guanosine 3'-diphosphate 5'-triphosphate. ATP + GTP <=> AMP + Guanosine 3'-diphosphate 5'-triphosphate (R00429, EC 2.7.6.5). Catalysed by GTP diphosphokinase / guanosine-3',5'-bis(diphosphate) 3'-diphosphatase: DXT68_08580; GTP pyrophosphokinase: DXT68_01875.
Guanosine 3'-diphosphate 5'-triphosphate <=> Guanosine 3',5'-bis(diphosphate). Guanosine 3'-diphosphate 5'-triphosphate + H2O <=> Guanosine 3',5'-bis(diphosphate) + Orthophosphate (R03409, EC 3.6.1.11, 3.6.1.40). Catalysed by exopolyphosphatase / guanosine-5'-triphosphate,3'-diphosphate pyrophosphatase: DXT68_04305.
Guanosine 3',5'-bis(diphosphate) <=> GDP. Guanosine 3',5'-bis(diphosphate) + H2O <=> GDP + Diphosphate (R00336, EC 3.1.7.2). Catalysed by GTP diphosphokinase / guanosine-3',5'-bis(diphosphate) 3'-diphosphatase: DXT68_08580.
GDP <=> GTP. GTP + Pyruvate <=> GDP + Phosphoenolpyruvate (R00430, EC 2.7.1.40). Catalysed by pyruvate kinase: pyk.
Guanine <=> GMP. GMP + Diphosphate <=> Guanine + 5-Phospho-alpha-D-ribose 1-diphosphate (R01229, EC 2.4.2.8). Catalysed by hypoxanthine phosphoribosyltransferase: hpt (DXT68_03000).
Xanthine <=> Xanthosine 5'-phosphate. Xanthosine 5'-phosphate + Diphosphate <=> Xanthine + 5-Phospho-alpha-D-ribose 1-diphosphate (R02142, EC 2.4.2.8). Catalysed by hypoxanthine phosphoribosyltransferase: hpt.
Xanthosine 5'-phosphate <=> Xanthosine. Xanthosine 5'-phosphate + H2O <=> Xanthosine + Orthophosphate (R02719, EC 3.1.3.5). Catalysed by 5'-nucleotidase: DXT68_04465; 5'-nucleotidase: DXT68_15385.
Xanthosine <=> Xanthine. Xanthosine + Orthophosphate <=> Xanthine + alpha-D-Ribose 1-phosphate (R02297, EC 2.4.2.1). Catalysed by purine-nucleoside phosphorylase: DXT68_11385; purine-nucleoside phosphorylase: deoD.
dGTP <=> dGMP. dGTP + H2O <=> dGMP + Diphosphate (R01855, EC 3.6.1.-). Catalysed by XTP/dITP diphosphohydrolase: rdgB (DXT68_11290).
dGTP <=> Deoxyguanosine. dGTP + H2O <=> Deoxyguanosine + Triphosphate (R01856, EC 3.1.5.1). Catalysed by dGTPase: DXT68_09645, dgt (DXT68_11950).
Deoxyguanosine <=> dGMP. dGMP + H2O <=> Deoxyguanosine + Orthophosphate (R01968, EC 3.1.3.5). Catalysed by 5'-nucleotidase: DXT68_04465; 5'-nucleotidase: DXT68_15385.
Deoxyguanosine <=> Guanine. Deoxyguanosine + Orthophosphate <=> Guanine + 2-Deoxy-D-ribose 1-phosphate (R01969, EC 2.4.2.1). Catalysed by purine-nucleoside phosphorylase: DXT68_11385; purine-nucleoside phosphorylase: deoD.
Dihydrofolate <=> Folate. Dihydrofolate + NAD+ <=> Folate + NADH + H+ (R02235, EC 1.5.1.3). Catalysed by dihydrofolate reductase: DXT68_07020.
Folate <=> Tetrahydrofolate. Tetrahydrofolate + 2 NAD+ <=> Folate + 2 NADH + 2 H+ (R00937, EC 1.5.1.3). Catalysed by dihydrofolate reductase: DXT68_07020.
Tetrahydrofolate <=> 10-Formyltetrahydrofolate. 10-Formyltetrahydrofolate + H2O <=> Formate + Tetrahydrofolate (R00944, EC 3.5.1.10). Catalysed by formyltetrahydrofolate deformylase: purU (DXT68_13670).
Folinic acid <=> 5,10-Methenyltetrahydrofolate. ATP + Folinic acid + H+ <=> ADP + Orthophosphate + 5,10-Methenyltetrahydrofolate (R02301, EC 6.3.3.2). Catalysed by 5-formyltetrahydrofolate cyclo-ligase: DXT68_12150.
Tetrahydrofolate <=> 10-Formyltetrahydrofolate. L-Methionyl-tRNA + 10-Formyltetrahydrofolate <=> Tetrahydrofolate + N-Formylmethionyl-tRNA (R03940, EC 2.1.2.9). Catalysed by methionyl-tRNA formyltransferase: fmt (DXT68_08385).
Tetrahydrofolate <=> 5,10-Methenyltetrahydrofolate. 5'-Phosphoribosylglycinamide + 5,10-Methenyltetrahydrofolate + H2O <=> 5'-Phosphoribosyl-N-formylglycinamide + Tetrahydrofolate (R04326, EC 2.1.2.2). Catalysed by phosphoribosylglycinamide formyltransferase 1: DXT68_04625.
Folate <=> Tetrahydrofolate. Tetrahydrofolate + 2 NADP+ <=> Folate + 2 NADPH + 2 H+ (R00940, EC 1.5.1.3). Catalysed by dihydrofolate reductase: DXT68_07020.
Dihydrofolate <=> Folate. Dihydrofolate + NADP+ <=> Folate + NADPH + H+ (R02236, EC 1.5.1.3). Catalysed by dihydrofolate reductase: DXT68_07020.
L-Methionine <=> Methanethiol. O-Acetyl-L-homoserine + Methanethiol <=> L-Methionine + Acetate (R00651, EC 2.5.1.49). Catalysed by O-acetylhomoserine (thiol)-lyase: DXT68_06365, DXT68_07405, DXT68_10335, DXT68_11850.
Thiosulfate <=> Sulfite. Thiosulfate + Cyanide ion <=> Sulfite + Thiocyanate (R01931, EC 2.8.1.1). Catalysed by thiosulfate/3-mercaptopyruvate sulfurtransferase: DXT68_08760, DXT68_16235.
Adenylyl sulfate <=> P1,P4-Bis(5'-adenosyl)tetraphosphate. Adenylyl sulfate + ATP <=> Sulfate + P1,P4-Bis(5'-adenosyl)tetraphosphate (R01618, EC 2.7.7.53). Catalysed by ATP adenylyltransferase: DXT68_08655.
Adenosine <=> Adenine. Adenosine + Orthophosphate <=> Adenine + alpha-D-Ribose 1-phosphate (R01561, EC 2.4.2.1). Catalysed by purine-nucleoside phosphorylase: DXT68_11385; purine-nucleoside phosphorylase: deoD.
AMP <=> Adenine. AMP + Diphosphate <=> Adenine + 5-Phospho-alpha-D-ribose 1-diphosphate (R00190, EC 2.4.2.7). Catalysed by adenine phosphoribosyltransferase: DXT68_02040.
P1,P4-Bis(5'-adenosyl)tetraphosphate <=> ADP. ADP + ATP <=> Orthophosphate + P1,P4-Bis(5'-adenosyl)tetraphosphate (R00126, EC 2.7.7.53). Catalysed by ATP adenylyltransferase: DXT68_08655.
3',5'-Cyclic AMP <=> AMP. 3',5'-Cyclic AMP + H2O <=> AMP (R00191, EC 3.1.4.53). Catalysed by 3',5'-cyclic-AMP phosphodiesterase: DXT68_01140, DXT68_06860.
dATP <=> dADP. dATP + Pyruvate <=> dADP + Phosphoenolpyruvate (R01138, EC 2.7.1.40). Catalysed by pyruvate kinase: pyk.
dADP <=> dAMP. ATP + dAMP <=> ADP + dADP (R01547, EC 2.7.4.3). Catalysed by adenylate kinase: DXT68_13130.
dAMP <=> Deoxyadenosine. dAMP + H2O <=> Deoxyadenosine + Orthophosphate (R02088, EC 3.1.3.5). Catalysed by 5'-nucleotidase: DXT68_04465; 5'-nucleotidase: DXT68_15385.
Deoxyadenosine <=> Deoxyinosine. Deoxyadenosine + H2O <=> Deoxyinosine + Ammonia (R02556, EC 3.5.4.4). Catalysed by adenosine deaminase: DXT68_11450.
Deoxyadenosine <=> Adenine. Deoxyadenosine + Orthophosphate <=> Adenine + 2-Deoxy-D-ribose 1-phosphate (R02557, EC 2.4.2.1). Catalysed by purine-nucleoside phosphorylase: DXT68_11385; purine-nucleoside phosphorylase: deoD.
Dimethyl sulfone <=> Methanesulfonic acid. Dimethyl sulfone + 2 Reduced FMN + 2 Oxygen <=> Methanesulfonic acid + Formaldehyde + 2 FMN + 2 H2O (R10203, EC 1.14.14.35). Catalysed by dimethylsulfone monooxygenase: DXT68_11855.
Methanesulfonic acid <=> Sulfite. Methanesulfonic acid + Reduced FMN + Oxygen <=> FMN + Sulfite + H2O + Formaldehyde (R10206, EC 1.14.14.34, 1.14.14.5). Catalysed by FMN reductase: DXT68_06940, msuE (DXT68_11790); alkanesulfonate monooxygenase: DXT68_11815.
L-Methionine <=> Methanethiol. L-Methionine + H2O <=> Methanethiol + Ammonia + 2-Oxobutanoate (R00654, EC 4.4.1.11). Catalysed by methionine-gamma-lyase: DXT68_16285.
1-(5'-Phosphoribosyl)-5-amino-4-imidazolecarboxamide <=> 5-Amino-4-imidazolecarboxyamide. 1-(5'-Phosphoribosyl)-5-amino-4-imidazolecarboxamide + Diphosphate <=> 5-Amino-4-imidazolecarboxyamide + 5-Phospho-alpha-D-ribose 1-diphosphate (R04378, EC 2.4.2.7). Catalysed by adenine phosphoribosyltransferase: DXT68_02040.
Hypoxanthine <=> Deoxyinosine. Deoxyinosine + Orthophosphate <=> Hypoxanthine + 2-Deoxy-D-ribose 1-phosphate (R02748, EC 2.4.2.1). Catalysed by purine-nucleoside phosphorylase: DXT68_11385; purine-nucleoside phosphorylase: deoD.
IMP <=> Hypoxanthine. IMP + Diphosphate <=> Hypoxanthine + 5-Phospho-alpha-D-ribose 1-diphosphate (R01132, EC 2.4.2.8). Catalysed by hypoxanthine phosphoribosyltransferase: hpt.
IMP <=> GMP. IMP + Ammonia + NADP+ <=> GMP + NADPH + H+ (R01134, EC 1.7.1.7). Catalysed by GMP reductase: DXT68_06305.
Dimethylallyl diphosphate <=> tRNA containing 6-isopentenyladenosine. Dimethylallyl diphosphate + tRNA adenine <=> Diphosphate + tRNA containing 6-isopentenyladenosine (R01122, EC 2.5.1.75). Catalysed by tRNA dimethylallyltransferase: DXT68_07100.
3-Methyl-2-oxobutanoic acid <=> L-Valine. L-Valine + Pyruvate <=> 3-Methyl-2-oxobutanoic acid + L-Alanine (R01215, EC 2.6.1.66). Catalysed by alanine-synthesizing transaminase: DXT68_06225.
3-Methyl-2-oxobutanoic acid <=> [Dihydrolipoyllysine-residue (2-methylpropanoyl)transferase] S-(2-methylpropanoyl)dihydrolipoyllysine. 3-Methyl-2-oxobutanoic acid + Enzyme N6-(lipoyl)lysine <=> [Dihydrolipoyllysine-residue (2-methylpropanoyl)transferase] S-(2-methylpropanoyl)dihydrolipoyllysine + CO2 (R01701, EC 1.2.4.4). Catalysed by 2-oxoisovalerate dehydrogenase E1 component subunit alpha: pdhA, DXT68_16170; 2-oxoisovalerate dehydrogenase E1 component subunit beta: DXT68_05005, DXT68_07980, DXT68_16165.
2-Oxobutanoate <=> 2-(alpha-Hydroxypropyl)thiamine diphosphate. 2-Oxobutanoate + Thiamin diphosphate <=> 2-(alpha-Hydroxypropyl)thiamine diphosphate + CO2 (R10996, EC 1.2.4.4). Catalysed by 2-oxoisovalerate dehydrogenase E1 component subunit alpha: pdhA, DXT68_16170; 2-oxoisovalerate dehydrogenase E1 component subunit beta: DXT68_05005, DXT68_07980, DXT68_16165.
2-(alpha-Hydroxypropyl)thiamine diphosphate <=> Enzyme N6-(S-propyldihydrolipoyl)lysine. 2-(alpha-Hydroxypropyl)thiamine diphosphate + Enzyme N6-(lipoyl)lysine <=> Enzyme N6-(S-propyldihydrolipoyl)lysine + Thiamin diphosphate (R10997, EC 1.2.4.4). Catalysed by 2-oxoisovalerate dehydrogenase E1 component subunit alpha: pdhA, DXT68_16170; 2-oxoisovalerate dehydrogenase E1 component subunit beta: DXT68_05005, DXT68_07980, DXT68_16165.
(S)-3-Methyl-2-oxopentanoic acid <=> [Dihydrolipoyllysine-residue (2-methylpropanoyl)transferase] S-(2-methylbutanoyl)dihydrolipoyllysine. (S)-3-Methyl-2-oxopentanoic acid + Enzyme N6-(lipoyl)lysine <=> [Dihydrolipoyllysine-residue (2-methylpropanoyl)transferase] S-(2-methylbutanoyl)dihydrolipoyllysine + CO2 (R04225, EC 1.2.4.4). Catalysed by 2-oxoisovalerate dehydrogenase E1 component subunit alpha: pdhA, DXT68_16170; 2-oxoisovalerate dehydrogenase E1 component subunit beta: DXT68_05005, DXT68_07980, DXT68_16165.
(S)-2-Methylbutanoyl-CoA <=> [Dihydrolipoyllysine-residue (2-methylpropanoyl)transferase] S-(2-methylbutanoyl)dihydrolipoyllysine. (S)-2-Methylbutanoyl-CoA + Enzyme N6-(dihydrolipoyl)lysine <=> CoA + [Dihydrolipoyllysine-residue (2-methylpropanoyl)transferase] S-(2-methylbutanoyl)dihydrolipoyllysine (R03174, EC 2.3.1.168). Catalysed by 2-oxoisovalerate dehydrogenase E2 component (dihydrolipoyl transacylase): DXT68_05000, DXT68_07985, DXT68_16160.
alpha-D-Glucose <=> D-Fructose (R00878, EC 5.3.1.5). Catalysed by xylose isomerase: DXT68_03285.
D-Fructose <=> D-Fructose 6-phosphate. ATP + D-Fructose <=> ADP + D-Fructose 6-phosphate (R00760, EC 2.7.1.4). Catalysed by fructokinase: DXT68_03995, DXT68_14105.
D-Fructose 1-phosphate <=> Glycerone phosphate. D-Fructose 1-phosphate <=> Glycerone phosphate + D-Glyceraldehyde (R02568, EC 4.1.2.13). Catalysed by fructose-bisphosphate aldolase, class II: DXT68_00720, DXT68_04490, DXT68_05450.
alpha-D-Glucose <=> beta-D-Glucose (R01602, EC 5.1.3.3). Catalysed by aldose 1-epimerase: DXT68_02275, DXT68_14790.
beta-D-Glucose <=> beta-D-Glucose 6-phosphate. ATP + beta-D-Glucose <=> ADP + beta-D-Glucose 6-phosphate (R01600, EC 2.7.1.2). Catalysed by glucokinase: DXT68_15405; glucokinase: DXT68_00710, DXT68_04720.
beta-D-Glucose <=> beta-D-Glucose 6-phosphate. Polyphosphate + beta-D-Glucose <=> Polyphosphate + beta-D-Glucose 6-phosphate (R02187, EC 2.7.1.63). Catalysed by polyphosphate glucokinase: DXT68_09000.
CTP <=> CMP. CTP + H2O <=> CMP + Diphosphate (R00515, EC 3.6.1.-). Catalysed by nucleoside triphosphate pyrophosphatase: DXT68_11370.
CMP <=> Cytidine. CMP + H2O <=> Cytidine + Orthophosphate (R00511, EC 3.1.3.5). Catalysed by 5'-nucleotidase: DXT68_04465; 5'-nucleotidase: DXT68_15385.
Cytidine <=> Uridine. Cytidine + H2O <=> Uridine + Ammonia (R01878, EC 3.5.4.5). Catalysed by cytidine deaminase: DXT68_11460.
CDP <=> CMP. ATP + CMP <=> ADP + CDP (R00512, EC 2.7.4.25). Catalysed by CMP/dCMP kinase: cmk (DXT68_10835).
dCTP <=> dCMP. dCTP + H2O <=> dCMP + Diphosphate (R01668, EC 3.6.1.12). Catalysed by dCTP diphosphatase: DXT68_01060.
dCTP <=> dUTP. dCTP + H2O <=> dUTP + Ammonia (R02325, EC 3.5.4.13). Catalysed by dCTP deaminase: DXT68_15800.
dUDP <=> dUMP. ATP + dUMP <=> ADP + dUDP (R02098, EC 2.7.4.9). Catalysed by dTMP kinase: DXT68_12620.
Cadaverine <=> 5-Aminopentanal. Cadaverine + H2O + Oxygen <=> 5-Aminopentanal + Ammonia + Hydrogen peroxide (R06740, EC 1.4.3.21). Catalysed by primary-amine oxidase: DXT68_05075.
L-Serine <=> D-Serine (R00589, EC 5.1.1.10). Catalysed by amino-acid racemase: alr.
L-Serine <=> Dehydroalanine. L-Serine <=> Dehydroalanine + H2O (R00590, EC 4.3.1.17). Catalysed by L-serine dehydratase: DXT68_03415.
L-Serine <=> L-Cysteine. L-Serine + Hydrogen sulfide <=> L-Cysteine + H2O (R00891, EC 4.2.1.22). Catalysed by cystathionine beta-synthase: DXT68_12825.
L-Serine <=> 5,10-Methylenetetrahydromethanopterin. L-Serine + 5,6,7,8-Tetrahydromethanopterin <=> 5,10-Methylenetetrahydromethanopterin + Glycine + H2O (R09099, EC 2.1.2.1). Catalysed by glycine hydroxymethyltransferase: DXT68_04760.
Chitobiose <=> N-Acetyl-D-glucosamine. Chitobiose + H2O <=> 2 N-Acetyl-D-glucosamine (R00022, EC 3.2.1.52). Catalysed by beta-N-acetylhexosaminidase: DXT68_03950, DXT68_09955; hexosaminidase: DXT68_04710, DXT68_04755.
Uroporphyrinogen I <=> Coproporphyrinogen I. Uroporphyrinogen I <=> Coproporphyrinogen I + 4 CO2 (R04972, EC 4.1.1.37). Catalysed by uroporphyrinogen decarboxylase: DXT68_15290.
Heme <=> Heme O. Heme + H2O + trans,trans-Farnesyl diphosphate <=> Heme O + Diphosphate (R07411, EC 2.5.1.141). Catalysed by heme o synthase: DXT68_09570.
Heme O <=> Heme A. Heme O + H2O + 2 Acceptor <=> Heme A + 2 Reduced acceptor (R07412, EC 1.17.99.9). Catalysed by heme a synthase: DXT68_09560.
Heme <=> Biliverdin. Heme + 6 Reduced ferredoxin + 3 Oxygen + 6 H+ <=> Biliverdin + Fe2+ + CO + 6 Oxidized ferredoxin + 3 H2O (R11579, EC 1.14.15.20). Catalysed by heme oxygenase (biliverdin-producing, ferredoxin): DXT68_15960.
Hydroxyproline <=> L-1-Pyrroline-3-hydroxy-5-carboxylate. Hydroxyproline + NAD+ <=> L-1-Pyrroline-3-hydroxy-5-carboxylate + NADH + H+ (R03291, EC 1.5.1.2). Catalysed by pyrroline-5-carboxylate reductase: proC.
Hydroxyproline <=> L-1-Pyrroline-3-hydroxy-5-carboxylate. Hydroxyproline + NADP+ <=> L-1-Pyrroline-3-hydroxy-5-carboxylate + NADPH + H+ (R03293, EC 1.5.1.2). Catalysed by pyrroline-5-carboxylate reductase: proC.
L-Proline <=> D-Proline (R01255, EC 5.1.1.4). Catalysed by proline racemase: DXT68_01225.
alpha-D-Ribose 1-phosphate <=> D-Ribose 5-phosphate (R01057, EC 5.4.2.2). Catalysed by phosphoglucomutase: DXT68_14490.
UMP <=> UTP. UTP + H2O <=> UMP + Diphosphate (R00662, EC 3.6.1.-). Catalysed by nucleoside triphosphate pyrophosphatase: DXT68_11370.
UMP <=> Uridine. UMP + H2O <=> Uridine + Orthophosphate (R00963, EC 3.1.3.5). Catalysed by 5'-nucleotidase: DXT68_04465; 5'-nucleotidase: DXT68_15385.
UMP <=> Uracil. UMP + Diphosphate <=> Uracil + 5-Phospho-alpha-D-ribose 1-diphosphate (R00966, EC 2.4.2.9). Catalysed by uracil phosphoribosyltransferase: DXT68_03670; pyrimidine operon attenuation protein / uracil phosphoribosyltransferase: DXT68_08440.
Thiamin diphosphate <=> Thiamin monophosphate. Thiamin diphosphate + H2O <=> Thiamin monophosphate + Orthophosphate (R00615, EC 3.6.1.-). Catalysed by ribosome biogenesis GTPase / thiamine phosphate phosphatase: rsgA.
Thiamin diphosphate <=> Thiamin triphosphate. Thiamin diphosphate + ADP <=> Thiamin triphosphate + AMP (R11319, EC 2.7.4.3). Catalysed by adenylate kinase: DXT68_13130.
1-Phosphatidyl-D-myo-inositol <=> Inositol 1-phosphate. 1-Phosphatidyl-D-myo-inositol + H2O <=> Inositol 1-phosphate + 1,2-Diacyl-sn-glycerol (R03332, EC 3.1.4.3). Catalysed by phospholipase C: DXT68_16745.
Inositol 1-phosphate <=> myo-Inositol. Inositol 1-phosphate + H2O <=> myo-Inositol + Orthophosphate (R01185, EC 3.1.3.25). Catalysed by myo-inositol-1(or 4)-monophosphatase: DXT68_04185.
Menaquinone <=> Menaquinol. Menaquinone + H+ + NADH <=> Menaquinol + NAD+ (R02964, EC 1.6.5.2). Catalysed by NAD(P)H dehydrogenase (quinone): DXT68_00565, DXT68_15145; NAD(P)H dehydrogenase (quinone): DXT68_04240.
2-Polyprenyl-6-methoxy-1,4-benzoquinone <=> 2-Polyprenyl-3-methyl-6-methoxy-1,4-benzoquinone. 2-Polyprenyl-6-methoxy-1,4-benzoquinone + S-Adenosyl-L-methionine <=> 2-Polyprenyl-3-methyl-6-methoxy-1,4-benzoquinone + S-Adenosyl-L-homocysteine (R08774). Catalysed by demethylmenaquinone methyltransferase / 2-methoxy-6-polyprenyl-1,4-benzoquinol methylase: DXT68_13425.
Links Ubiquinol and Ubiquinone. 2 Ubiquinol + Oxygen + 4 H+ <=> 2 Ubiquinone + 2 H2O + 4 H+ (R11325, EC 7.1.1.7). Catalysed by cytochrome bd ubiquinol oxidase subunit I: DXT68_14385; cytochrome bd ubiquinol oxidase subunit II: cydB (DXT68_14380).
meso-2,6-Diaminoheptanedioate <=> UDP-N-acetylmuramoyl-L-alanyl-gamma-D-glutamyl-meso-2,6-diaminopimelate. ATP + UDP-N-acetylmuramoyl-L-alanyl-D-glutamate + meso-2,6-Diaminoheptanedioate <=> ADP + Orthophosphate + UDP-N-acetylmuramoyl-L-alanyl-gamma-D-glutamyl-meso-2,6-diaminopimelate (R02788, EC 6.3.2.13). Catalysed by UDP-N-acetylmuramoyl-L-alanyl-D-glutamate--2,6-diaminopimelate ligase: DXT68_06720.
UDP-N-acetylmuramoyl-L-alanyl-gamma-D-glutamyl-meso-2,6-diaminopimelate <=> UDP-N-acetylmuramoyl-L-alanyl-D-glutamyl-6-carboxy-L-lysyl-D-alanyl-D-alanine. ATP + UDP-N-acetylmuramoyl-L-alanyl-gamma-D-glutamyl-meso-2,6-diaminopimelate + D-Alanyl-D-alanine <=> ADP + Orthophosphate + UDP-N-acetylmuramoyl-L-alanyl-D-glutamyl-6-carboxy-L-lysyl-D-alanyl-D-alanine (R04617, EC 6.3.2.10). Catalysed by UDP-N-acetylmuramoyl-tripeptide--D-alanyl-D-alanine ligase: murF (DXT68_10535).
UDP-N-acetylmuramoyl-L-alanyl-D-glutamyl-6-carboxy-L-lysyl-D-alanyl-D-alanine <=> Undecaprenyl-diphospho-N-acetylmuramoyl-L-alanyl-D-glutamyl-meso-2,6-diaminopimeloyl-D-alanyl-D-alanine. UDP-N-acetylmuramoyl-L-alanyl-D-glutamyl-6-carboxy-L-lysyl-D-alanyl-D-alanine + di-trans,poly-cis-Undecaprenyl phosphate <=> UMP + Undecaprenyl-diphospho-N-acetylmuramoyl-L-alanyl-D-glutamyl-meso-2,6-diaminopimeloyl-D-alanyl-D-alanine (R05630, EC 2.7.8.13). Catalysed by phospho-N-acetylmuramoyl-pentapeptide-transferase: DXT68_10530.
Undecaprenyl-diphospho-N-acetylmuramoyl-L-alanyl-D-glutamyl-meso-2,6-diaminopimeloyl-D-alanyl-D-alanine <=> Undecaprenyl-diphospho-N-acetylmuramoyl-(N-acetylglucosamine)-L-alanyl-D-glutamyl-meso-2,6-diaminopimeloyl-D-alanyl-D-alanine. Undecaprenyl-diphospho-N-acetylmuramoyl-L-alanyl-D-glutamyl-meso-2,6-diaminopimeloyl-D-alanyl-D-alanine + UDP-N-acetyl-alpha-D-glucosamine <=> Undecaprenyl-diphospho-N-acetylmuramoyl-(N-acetylglucosamine)-L-alanyl-D-glutamyl-meso-2,6-diaminopimeloyl-D-alanyl-D-alanine + UDP (R05032, EC 2.4.1.227). Catalysed by UDP-N-acetylglucosamine--N-acetylmuramyl-(pentapeptide) pyrophosphoryl-undecaprenol N-acetylglucosamine transferase: DXT68_10515.
Sucrose <=> D-Glucose + D-Fructose. Sucrose + H2O <=> D-Fructose + D-Glucose (R00801, EC 3.2.1.20, 3.2.1.26). Catalysed by alpha-glucosidase: DXT68_02020, DXT68_16080; beta-fructofuranosidase: DXT68_14160.
alpha,alpha-Trehalose <=> D-Glucose. alpha,alpha-Trehalose + Orthophosphate <=> D-Glucose + beta-D-Glucose 1-phosphate (R02727, EC 2.4.1.64). Catalysed by alpha,alpha-trehalose phosphorylase: DXT68_12740.
UDP-glucose <=> alpha,alpha'-Trehalose 6-phosphate. UDP-glucose + alpha-D-Glucose 6-phosphate <=> UDP + alpha,alpha'-Trehalose 6-phosphate (R02737, EC 2.4.1.15). Catalysed by trehalose 6-phosphate synthase: DXT68_07225.
alpha,alpha'-Trehalose 6-phosphate <=> alpha,alpha-Trehalose. alpha,alpha'-Trehalose 6-phosphate + H2O <=> alpha,alpha-Trehalose + Orthophosphate (R02778, EC 3.1.3.12). Catalysed by trehalose 6-phosphate phosphatase: otsB (DXT68_07230).
Cellobiose <=> D-Glucose. Cellobiose + H2O <=> 2 D-Glucose (R00306, EC 3.2.1.21). Catalysed by beta-glucosidase: DXT68_00880, DXT68_01980, DXT68_02405, DXT68_02890, DXT68_03105, DXT68_14260; beta-glucosidase: DXT68_02060, DXT68_11725.
Cellodextrin <=> Cellobiose. Cellodextrin + (n-2) H2O <=> (n-2) D-Glucose + Cellobiose (R02887, EC 3.2.1.21). Catalysed by beta-glucosidase: DXT68_00880, DXT68_01980, DXT68_02405, DXT68_02890, DXT68_03105, DXT68_14260; beta-glucosidase: DXT68_02060, DXT68_11725.
beta-D-Glucoside <=> D-Glucose. beta-D-Glucoside + H2O <=> D-Glucose + ROH (R03527, EC 3.2.1.21). Catalysed by beta-glucosidase: DXT68_00880, DXT68_01980, DXT68_02405, DXT68_02890, DXT68_03105, DXT68_14260; beta-glucosidase: DXT68_02060, DXT68_11725.
D-Glucuronolactone <=> D-Glucarate. D-Glucuronolactone + NAD+ + 2 H2O <=> D-Glucarate + NADH + H+ (R02957, EC 1.2.1.3). Catalysed by aldehyde dehydrogenase (NAD+): DXT68_10170.
5-Dehydro-4-deoxy-D-glucarate <=> 2,5-Dioxopentanoate. 5-Dehydro-4-deoxy-D-glucarate <=> 2,5-Dioxopentanoate + H2O + CO2 (R02279, EC 4.2.1.41). Catalysed by 5-dehydro-4-deoxyglucarate dehydratase: DXT68_03115.
L-Xylulose <=> L-Xylulose 1-phosphate. ATP + L-Xylulose <=> ADP + L-Xylulose 1-phosphate (R01902, EC 2.7.1.5). Catalysed by rhamnulokinase: DXT68_03140.
L-Arabinose <=> L-Ribulose (R01761, EC 5.3.1.4). Catalysed by L-arabinose isomerase: DXT68_14795.
O-Succinyl-L-homoserine <=> 2-Oxobutanoate. O-Succinyl-L-homoserine + H2O <=> 2-Oxobutanoate + Succinate + Ammonia (R00999, EC 2.5.1.48). Catalysed by cystathionine gamma-synthase: DXT68_12820.
O-Succinyl-L-homoserine <=> L-Homocysteine. O-Succinyl-L-homoserine + Hydrogen sulfide <=> L-Homocysteine + Succinate (R01288, EC 2.5.1.48). Catalysed by cystathionine gamma-synthase: DXT68_12820.
Indole-3-acetaldehyde <=> Indole-3-acetate. Indole-3-acetaldehyde + NAD+ + H2O <=> Indole-3-acetate + NADH + H+ (R02678, EC 1.2.1.3). Catalysed by aldehyde dehydrogenase (NAD+): DXT68_10170.
(Indol-3-yl)acetamide <=> Indole-3-acetate. (Indol-3-yl)acetamide + H2O <=> Indole-3-acetate + Ammonia (R03096, EC 3.5.1.4). Catalysed by amidase: DXT68_13835.
Phenylacetyl-CoA <=> Phenylacetic acid. Phenylacetyl-CoA + H2O <=> Phenylacetic acid + CoA (R09840, EC 3.1.2.-). Catalysed by acyl-CoA thioesterase: paaD (DXT68_04940).
L-Formylkynurenine <=> Formylanthranilate. L-Formylkynurenine + H2O <=> Formylanthranilate + L-Alanine (R03936, EC 3.7.1.3). Catalysed by kynureninase: DXT68_13860.
Anthranilate <=> L-Kynurenine. L-Kynurenine + H2O <=> Anthranilate + L-Alanine (R00987, EC 3.7.1.3). Catalysed by kynureninase: DXT68_13860.
3-Hydroxyanthranilate <=> Cinnavalininate. 2 3-Hydroxyanthranilate + 4 Oxygen <=> Cinnavalininate + 2 Superoxide + 2 Hydrogen peroxide + 2 H+ (R02670, EC 1.11.1.6). Catalysed by catalase: DXT68_16380.
Nicotinate D-ribonucleotide <=> Nicotinate. Nicotinate D-ribonucleotide + Diphosphate + ADP + Orthophosphate <=> Nicotinate + 5-Phospho-alpha-D-ribose 1-diphosphate + ATP + H2O + H+ (R01724, EC 6.3.4.21). Catalysed by nicotinate phosphoribosyltransferase: DXT68_11305.
Nicotinate <=> Nicotinamide. Nicotinamide + H2O <=> Nicotinate + Ammonia (R01268, EC 3.5.1.19). Catalysed by nicotinamidase/pyrazinamidase: DXT68_12600.
Nicotinate D-ribonucleotide <=> Deamino-NAD+. Deamino-NAD+ + H2O <=> AMP + Nicotinate D-ribonucleotide (R03004, EC 3.6.1.22). Catalysed by NAD+ diphosphatase: DXT68_05865.
Nicotinate D-ribonucleotide <=> Nicotinate D-ribonucleoside. Nicotinate D-ribonucleotide + H2O <=> Nicotinate D-ribonucleoside + Orthophosphate (R03346, EC 3.1.3.5). Catalysed by 5'-nucleotidase: DXT68_04465; 5'-nucleotidase: DXT68_15385.
Nicotinate D-ribonucleoside <=> Nicotinate. Nicotinate D-ribonucleoside + Orthophosphate <=> Nicotinate + alpha-D-Ribose 1-phosphate + H+ (R02295, EC 2.4.2.1). Catalysed by purine-nucleoside phosphorylase: DXT68_11385; purine-nucleoside phosphorylase: deoD.
NAD+ <=> NADP+. ATP + NAD+ <=> ADP + NADP+ (R00104, EC 2.7.1.23). Catalysed by NAD+ kinase: DXT68_10905.
dGDP <=> dGTP. dGTP + Pyruvate <=> dGDP + Phosphoenolpyruvate (R01858, EC 2.7.1.40). Catalysed by pyruvate kinase: pyk.
dGDP <=> dGMP. ATP + dGMP <=> ADP + dGDP (R02090, EC 2.7.4.8). Catalysed by guanylate kinase: DXT68_08405.
dCDP <=> dCMP. ATP + dCMP <=> ADP + dCDP (R01665, EC 2.7.4.25). Catalysed by CMP/dCMP kinase: cmk.
dCDP <=> dCMP. dCDP + H2O <=> dCMP + Orthophosphate (R01667, EC 3.6.1.12). Catalysed by dCTP diphosphatase: DXT68_01060.
Links Enzyme N6-(lipoyl)lysine + 4-Methyl-2-oxopentanoate and [Dihydrolipoyllysine-residue (2-methylpropanoyl)transferase] S-(3-methylbutanoyl)dihydrolipoyllysine. 4-Methyl-2-oxopentanoate + Enzyme N6-(lipoyl)lysine <=> [Dihydrolipoyllysine-residue (2-methylpropanoyl)transferase] S-(3-methylbutanoyl)dihydrolipoyllysine + CO2 (R01702, EC 1.2.4.4). Catalysed by 2-oxoisovalerate dehydrogenase E1 component subunit alpha: pdhA, DXT68_16170; 2-oxoisovalerate dehydrogenase E1 component subunit beta: DXT68_05005, DXT68_07980, DXT68_16165.
L-Alanine <=> Pyruvate. L-Alanine + NAD+ + H2O <=> Pyruvate + Ammonia + NADH + H+ (R00396, EC 1.4.1.1). Catalysed by alanine dehydrogenase: DXT68_05500, ald (DXT68_13045).
L-Alanine <=> D-Alanine (R00401, EC 5.1.1.1). Catalysed by alanine racemase: alr (DXT68_04330), DXT68_08885, DXT68_08890.
Formate <=> Oxalate. Oxalate <=> Formate + CO2 (R00522, EC 4.1.1.2). Catalysed by oxalate decarboxylase: DXT68_09285.
4-Guanidinobutanamide <=> 4-Guanidinobutanoate. 4-Guanidinobutanamide + H2O <=> 4-Guanidinobutanoate + Ammonia (R03180, EC 3.5.1.4). Catalysed by amidase: DXT68_13835.
L-Arginine <=> D-Arginine (R00567, EC 5.1.1.10). Catalysed by amino-acid racemase: alr.
Indole <=> L-Tryptophan. L-Serine + Indole <=> L-Tryptophan + H2O (R00674, EC 4.2.1.20). Catalysed by tryptophan synthase alpha chain: DXT68_08330; tryptophan synthase beta chain: trpB.
Pyridoxal phosphate <=> Pyridoxamine phosphate. Pyridoxamine phosphate + H2O + Oxygen <=> Pyridoxal phosphate + Ammonia + Hydrogen peroxide (R00277, EC 1.4.3.5). Catalysed by pyridoxamine 5'-phosphate oxidase: DXT68_09475.
Pyridoxamine phosphate <=> Pyridoxamine. ATP + Pyridoxamine <=> ADP + Pyridoxamine phosphate (R02493, EC 2.7.1.35). Catalysed by pyridoxine kinase: DXT68_08650.
D-Gluconic acid <=> 6-Phospho-D-gluconate. ATP + D-Gluconic acid <=> ADP + 6-Phospho-D-gluconate (R01737, EC 2.7.1.12). Catalysed by gluconokinase: DXT68_04155.
O-Phospho-L-serine <=> L-Cysteine. O-Phospho-L-serine + Hydrogen sulfide <=> L-Cysteine + Orthophosphate (R07274, EC 2.5.1.47). Catalysed by cysteine synthase: cysK, DXT68_15090.
Thymine <=> Thymidine. Thymidine + Orthophosphate <=> Thymine + 2-Deoxy-D-ribose 1-phosphate (R01570, EC 2.4.2.4). Catalysed by thymidine phosphorylase: DXT68_11455.
Thymidine <=> dTMP. ATP + Thymidine <=> ADP + dTMP (R01567, EC 2.7.1.21). Catalysed by thymidine kinase: DXT68_12705.
dTTP <=> dTMP. dTTP + H2O <=> dTMP + Diphosphate (R11323, EC 3.6.1.-). Catalysed by nucleoside triphosphate pyrophosphatase: DXT68_11370.
Thymidine <=> dTMP. dTMP + H2O <=> Thymidine + Orthophosphate (R01569, EC 3.1.3.5). Catalysed by 5'-nucleotidase: DXT68_04465; 5'-nucleotidase: DXT68_15385.
3-Oxopimeloyl-CoA <=> Glutaryl-CoA. 3-Oxopimeloyl-CoA + CoA <=> Glutaryl-CoA + Acetyl-CoA (R05586, EC 2.3.1.16). Catalysed by acetyl-CoA acyltransferase: DXT68_08785, DXT68_14780.
Biotin <=> Biotinyl-5'-AMP. ATP + Biotin <=> Diphosphate + Biotinyl-5'-AMP (R01074, EC 6.3.4.15). Catalysed by BirA family transcriptional regulator, biotin operon repressor / biotin---[acetyl-CoA-carboxylase] ligase: DXT68_05950.
Biotinyl-5'-AMP <=> Holo-[carboxylase]. Biotinyl-5'-AMP + Apo-[carboxylase] <=> AMP + Holo-[carboxylase] (R05145, EC 6.3.4.15). Catalysed by BirA family transcriptional regulator, biotin operon repressor / biotin---[acetyl-CoA-carboxylase] ligase: DXT68_05950.
HCO3- <=> CO2. HCO3- + H+ <=> CO2 + H2O (R10092, EC 4.2.1.1). Catalysed by carbonic anhydrase: DXT68_05415.
ADP-glucose <=> alpha-Maltose 1-phosphate. ADP-glucose + D-Glucose 1-phosphate <=> ADP + alpha-Maltose 1-phosphate (R11530, EC 2.4.1.342). Catalysed by alpha-maltose-1-phosphate synthase: glgA (DXT68_09430).
alpha-Maltose 1-phosphate <=> Amylose. alpha-Maltose 1-phosphate + Amylose(n) <=> Orthophosphate + Amylose(n+2) (R09994, EC 2.4.99.16). Catalysed by starch synthase (maltosyl-transferring): DXT68_07730.
Maltose <=> D-Glucose. Maltose + H2O <=> 2 D-Glucose (R00028, EC 3.2.1.20). Catalysed by alpha-glucosidase: DXT68_02020, DXT68_16080.
Tetrahydrobiopterin <=> 7,8-Dihydrobiopterin. Tetrahydrobiopterin + NADP+ <=> 7,8-Dihydrobiopterin + NADPH + H+ (R11765, EC 1.5.1.3). Catalysed by dihydrofolate reductase: DXT68_07020.
Naringenin 7-O-beta-D-glucoside <=> Naringin. Naringin + H2O <=> Naringenin 7-O-beta-D-glucoside + beta-L-Rhamnose (R13064, EC 3.2.1.40). Catalysed by alpha-L-rhamnosidase: DXT68_14255.
Naringenin <=> Naringenin 7-O-beta-D-glucoside. Naringenin 7-O-beta-D-glucoside + H2O <=> Naringenin + beta-D-Glucose (R13081, EC 3.2.1.21). Catalysed by beta-glucosidase: DXT68_00880, DXT68_01980, DXT68_02405, DXT68_02890, DXT68_03105, DXT68_14260; beta-glucosidase: DXT68_02060, DXT68_11725.
Tyramine <=> 4-Hydroxyphenylacetaldehyde. Tyramine + H2O + Oxygen <=> 4-Hydroxyphenylacetaldehyde + Ammonia + Hydrogen peroxide (R02382, EC 1.4.3.21). Catalysed by primary-amine oxidase: DXT68_05075.
1,3-Diaminopropane <=> 3-Aminopropanal. 1,3-Diaminopropane + Oxygen + H2O <=> 3-Aminopropanal + Ammonia + Hydrogen peroxide (R03139, EC 1.4.3.21). Catalysed by primary-amine oxidase: DXT68_05075.
